SRR9275450.asm1 (Gibbons-Lab/2021_microbiome_course_data): Folate Metabolism
Organism: an organism or community that the file does not name
13 reactions and 13 genes.
The model file names no subsystems; reactions are grouped by the subsystem or pathway that their identifiers have in BiGG, VMH, KEGG or MetaCyc, so a group may be only a fragment of its pathway.

1. Folate reductase (FOLR2), EC 1.5.1.3
   Folate + Nicotinamide adenine dinucleotide phosphate - reduced + H+ → 7,8-Dihydrofolate + Nicotinamide adenine dinucleotide phosphate  (cytosol)
   Genes: k141_21_18

2. Formate-tetrahydrofolate ligase (FTHFLi), EC 6.3.4.3
   ATP + Formate + 5,6,7,8-Tetrahydrofolate → 10-Formyltetrahydrofolate + ADP + Phosphate  (cytosol)
   Genes: k141_48_62 or k141_6_6

3. Methenyltetrahydrofolate cyclohydrolase (MTHFC), EC 1.5.1.15, 3.5.4.9
   H2O + 5,10-Methenyltetrahydrofolate ⇌ 10-Formyltetrahydrofolate + H+  (cytosol)
   Genes: k141_48_62 or k141_6_6

4. Glycolaldehyde dehydrogenase (GCALDD), EC 1.2.1.21
   Glycolaldehyde + H2O + Nicotinamide adenine dinucleotide → Glycolate + 2 H+ + Nicotinamide adenine dinucleotide - reduced  (cytosol)
   Genes: k141_68_131

5. Glycine Cleavage System (GLYCL), EC 1.4.4.2, 1.8.1.4, 2.1.2.10
   Glycine + Nicotinamide adenine dinucleotide + 5,6,7,8-Tetrahydrofolate → CO2 + 5,10-Methylenetetrahydrofolate + Nicotinamide adenine dinucleotide - reduced + Ammonium  (cytosol)
   Genes: k141_68_81 or (k141_21_56 and k141_62_53) or (k141_62_53 and k141_68_81)

6. Methylenetetrahydrofolate dehydrogenase (NADP) (MTHFD), EC 1.5.1.5
   5,10-Methylenetetrahydrofolate + Nicotinamide adenine dinucleotide phosphate ⇌ 5,10-Methenyltetrahydrofolate + Nicotinamide adenine dinucleotide phosphate - reduced  (cytosol)
   Genes: k141_48_62 or k141_6_6

7. Methenyltetrahydrofolate cyclohydrolase (MTHFC_1), EC 1.5.1.15, 3.5.4.9
   H2O + 5,10-Methenyltetrahydrofolate → 10-Formyltetrahydrofolate + H+  (cytosol)
   Genes: k141_6_6

8. Tetrahydrofolate aminomethyltransferase (THFAT), EC 2.1.2.10
   H2O + 5,10-Methenyltetrahydrofolate → 5-Formyltetrahydrofolate + H+  (cytosol)
   Genes: k141_68_37

9. 5 formethyltetrahydrofolate cyclo ligase (FTHFCL), EC 6.3.3.2
   5-Formyltetrahydrofolate + ATP → ADP + 5,10-Methenyltetrahydrofolate + Phosphate  (cytosol)
   Genes: k141_21_125

10. Methylenetetrahydrofolate dehydrogenase  NAD (MTHFD2i), EC 1.5.1.15
   5,10-Methylenetetrahydrofolate + Nicotinamide adenine dinucleotide → 5,10-Methenyltetrahydrofolate + Nicotinamide adenine dinucleotide - reduced  (cytosol)
   Genes: k141_6_6

11. 5 10 methylenetetrahydrofolatereductase  NADPH (MTHFR3), EC 1.5.1.20
   2 H+ + 5,10-Methylenetetrahydrofolate + Nicotinamide adenine dinucleotide phosphate - reduced → 5-Methyltetrahydrofolate + Nicotinamide adenine dinucleotide phosphate  (cytosol)
   Genes: k141_31_6

12. 2-amino-4-hydroxy-6-hydroxymethyldihydropteridine diphosphokinase (HPPK)
   2 Amino 4 hydroxy 6 hydroxymethyl 7 8 dihydropteridine + ATP → 2 Amino 4 hydroxy 6 hydroxymethyl 7 8 dihydropteridine diphosphate + AMP + H+  (cytosol)
   Genes: k141_49_63 or k141_49_65

13. Dihydropteroate synthase (FOLD3), EC 2.5.1.15
   2 Amino 4 hydroxy 6 hydroxymethyl 7 8 dihydropteridine diphosphate + 4-Aminobenzoate → Dihydropteroate + Diphosphate  (cytosol)
   Genes: k141_49_64